Cardiolipin Biosynthesis CL(18:4(6Z,9Z,12Z,15Z)/16:0/22:6(4Z,7Z,10Z,13Z,16Z,19Z)/20:2(11Z,14Z)) (SMP0219233)

Organism: Homo sapiens
Category: Metabolite Pathway / Metabolic

Description
Cardiolipin (CL) is an important component of the inner mitochondrial membrane where it constitutes about 20% of the total lipid composition. It is essential for the optimal function of numerous enzymes that are involved in mitochondrial energy metabolism (Wikipedia). Cardiolipin biosynthesis occurs mainly in the mitochondria, but there also exists an alternative synthesis route for CDP-diacylglycerol that takes place in the endoplasmic reticulum. This second route may supplement this pathway. All membrane-localized enzymes are coloured dark green in the image. First, dihydroxyacetone phosphate (or glycerone phosphate) from glycolysis is used by the cytosolic enzyme glycerol-3-phosphate dehydrogenase [NAD(+)] to synthesize sn-glycerol 3-phosphate. Second, the mitochondrial outer membrane enzyme glycerol-3-phosphate acyltransferase esterifies an acyl-group to the sn-1 position of sn-glycerol 3-phosphate to form 1-acyl-sn-glycerol 3-phosphate (lysophosphatidic acid or LPA). Third, the enzyme 1-acyl-sn-glycerol-3-phosphate acyltransferase converts LPA into phosphatidic acid (PA or 1,2-diacyl-sn-glycerol 3-phosphate) by esterifying an acyl-group to the sn-2 position of the glycerol backbone. PA is then transferred to the inner mitochondrial membrane to continue cardiolipin synthesis. Fourth, magnesium-dependent phosphatidate cytidylyltransferase catalyzes the conversion of PA into CDP-diacylglycerol. Fifth, CDP-diacylglycerol--glycerol-3-phosphate 3-phosphatidyltransferase synthesizes phosphatidylglycerophosphate (PGP). Sixth, phosphatidylglycerophosphatase and protein-tyrosine phosphatase dephosphorylates PGP to form phosphatidylglycerol (PG). Last, cardiolipin synthase catalyzes the synthesis of cardiolipin by transferring a phosphatidyl group from a second CDP-diacylglycerol to PG. It requires a divalent metal cation cofactor.

Reactions among these elements
1. Dihydroxyacetone phosphate + NADH => Glycerol 3-phosphate + NAD; catalysed by Glycerol-3-phosphate dehydrogenase [NAD(+)], cytoplasmic (GPD1)
2. Stearidonoyl-CoA + Glycerol 3-phosphate => Coenzyme A + LysoPA(18:4(6Z,9Z,12Z,15Z)/0:0); catalysed by Glycerol-3-phosphate acyltransferase (GPAM)

Proteins
Glycerol-3-phosphate dehydrogenase [NAD(+)], cytoplasmic (GPD1, P21695); 1-Acyl-sn-glycerol-3-phosphate acyltransferase epsilon (AGPAT5, Q9NUQ2); Phosphatidate cytidylyltransferase 2 (CDS2, O95674); CDP-diacylglycerol--glycerol-3-phosphate 3-phosphatidyltransferase, mitochondrial (PGS1, Q32NB8); Phosphatidylglycerophosphatase and protein-tyrosine phosphatase 1 (PTPMT1, Q8WUK0); Cardiolipin synthase (CRLS1, Q9UJA2); Glycerol-3-phosphate acyltransferase

Genes in the diagram
GPAM

Metabolites
CDP-DG(22:6(4Z,7Z,10Z,13Z,16Z,19Z)/20:2(11Z,14Z)); Coenzyme A; Cytidine monophosphate; Cytidine triphosphate; Dihydroxyacetone phosphate; Glycerol 3-phosphate; Hydrogen Ion; LysoPA(18:4(6Z,9Z,12Z,15Z)/0:0); NAD; NADH; PA(18:4(6Z,9Z,12Z,15Z)/16:0); PG(16:0/16:0); Phosphate; Pyrophosphate; Stearidonoyl-CoA; Water

References
PMID 16678169, PMID 21173190, PMID 22409430, PMID 18238778, PMID 16460752, PMID 24549054, PMID 7772607, PMID 14702039, PMID 17974005